KBase model GCF_000214665.1: Fructose and mannose metabolism
Organism: Methylomonas methanica MC09
5 reactions and 7 genes.
The model file names no subsystems; reactions are grouped by the subsystem or pathway that their identifiers have in BiGG, VMH, KEGG or MetaCyc, so a group may be only a fragment of its pathway.

- D-fructose-1-phosphate ⇌ Glycerone-phosphate + D-Glyceraldehyde in the cytosol. D-Fructose 1-phosphate D-glyceraldehyde-3-phosphate-lyase (EC 4.1.2.13), encoded by METME_RS20450 and METME_RS02340.
- NADP + GDP-L-fucose ⇌ NADPH + H+ + GDP-4-dehydro-D-rhamnose in the cytosol. GDP-L-fucose:NADP+ 4-oxidoreductase (3,5-epimerizing) (EC 1.1.1.271), encoded by METME_RS21440.
- D-mannose-6-phosphate ⇌ D-Mannose1-phosphate in the cytosol. D-Mannose 6-phosphate 1,6-phosphomutase (EC 5.4.2.8), encoded by METME_RS19400 and METME_RS16670.
- GDP + D-Mannose1-phosphate ⇌ Phosphate + GDP-mannose in the cytosol. GDP:D-mannose-1-phosphate guanylyltransferase (EC 2.7.7.22), encoded by METME_RS06150.
- GDP-mannose → H2O + GDP-4-dehydro-D-rhamnose in the cytosol. GDP-mannose 4,6-hydro-lyase (GDP-4-dehydro-6-deoxy-D-mannose-forming) (EC 4.2.1.47), encoded by METME_RS21445.

Genes: METME_RS21445, METME_RS20450, METME_RS02340, METME_RS06150, METME_RS21440, METME_RS19400, METME_RS16670